# ADP-L-glycero-beta-D-manno-heptose Biosynthesis (SMP0646071)

Organism: Subdoligranulum variabile DSM 15176
Category: Metabolite Pathway / Metabolic
Propagated by homology from SMP0002107

## Description
ADP-L-glycero-β-D-manno-heptose is a precursor for the inner core lipopolysaccharide (LPS), which is the outer membrane of Gram-negative bacteria. LPS is consisted of lipid A, a core oligosaccharide, and an O-specific polysaccharide (O antigen). This biosynthesis pathway starts with catalyzation of D-sedoheptulose 7-phosphate that produced from pentose phosphate pathway to form D-glycero-D-manno-heptose 7-phosphate by lysophospholipid acyltransferase. D-glycero-D-manno-heptose 7-phosphate later undergoes catalyze to form D-glycero-β-D-manno-heptose 1,7-bisphosphate by fused heptose 7-phosphate kinase (also known as heptose 1-phosphate adenyltransferase) that powered by ATP. D-glycero-β-D-manno-heptose 1,7-bisphosphate will go through hydrolysis by D,D-heptose 1,7-bisphosphate phosphatase to form D-glycero-β-D-manno-heptose 1-phosphate and a phosphate. D-glycero-β-D-manno-heptose 1-phosphate will form ADP-D-Glycero-D-manno-heptose and diphosphate, and eventually ADP-D-Glycero-D-manno-heptose will be biotransformed to ADP-L-glycero-β-D-manno-heptose as the end product of this pathway by ADP-L-glycero-D-mannoheptose-6-epimerase.